Cardiolipin Biosynthesis CL(18:2(9Z,12Z)/22:5(7Z,10Z,13Z,16Z,19Z)/22:5(7Z,10Z,13Z,16Z,19Z)/14:0) (SMP0341453)

Organism: Mus musculus
Category: Metabolite Pathway / Metabolic

Summary
Cardiolipin (CL) is an important component of the inner mitochondrial membrane where it constitutes about 20% of the total lipid composition. It is essential for the optimal function of numerous enzymes that are involved in mitochondrial energy metabolism (Wikipedia). Cardiolipin biosynthesis occurs mainly in the mitochondria, but there also exists an alternative synthesis route for CDP-diacylglycerol that takes place in the endoplasmic reticulum. This second route may supplement this pathway. All membrane-localized enzymes are coloured dark green in the image. First, dihydroxyacetone phosphate (or glycerone phosphate) from glycolysis is used by the cytosolic enzyme glycerol-3-phosphate dehydrogenase [NAD(+)] to synthesize sn-glycerol 3-phosphate. Second, the mitochondrial outer membrane enzyme glycerol-3-phosphate acyltransferase esterifies an acyl-group to the sn-1 position of sn-glycerol 3-phosphate to form 1-acyl-sn-glycerol 3-phosphate (lysophosphatidic acid or LPA). Third, the enzyme 1-acyl-sn-glycerol-3-phosphate acyltransferase converts LPA into phosphatidic acid (PA or 1,2-diacyl-sn-glycerol 3-phosphate) by esterifying an acyl-group to the sn-2 position of the glycerol backbone. PA is then transferred to the inner mitochondrial membrane to continue cardiolipin synthesis. Fourth, magnesium-dependent phosphatidate cytidylyltransferase catalyzes the conversion of PA into CDP-diacylglycerol. Fifth, CDP-diacylglycerol--glycerol-3-phosphate 3-phosphatidyltransferase synthesizes phosphatidylglycerophosphate (PGP). Sixth, phosphatidylglycerophosphatase and protein-tyrosine phosphatase dephosphorylates PGP to form phosphatidylglycerol (PG). Last, cardiolipin synthase catalyzes the synthesis of cardiolipin by transferring a phosphatidyl group from a second CDP-diacylglycerol to PG. It requires a divalent metal cation cofactor.

References
PMID 3027100, PMID 3755721, PMID 3015943, PMID 1721057, PMID 16682971, PMID 16141072